model_modified (SysBioChalmers/EnzymeConstrained_humanModels): Fatty acid oxidation (part 1 of 2)
Organism: Homo sapiens
386 reactions and 56 genes.

reaction | equation | compartment | EC | gene rule | PMID
Transport into the Mitochondria (Carnitine) | ocosatetraenoylcarnitine [cytosol] <=> ocosatetraenoylcarnitine [mitochondria] | several | - | SLC25A20 | -
Aldehyde Dehydrogenase (Pristanal, NAD) | H2O + NAD+ + 2(S)-pristanal => 2 H+ + NADH + pristanic acid | cytosol | - | ALDH3A2 | 11591435, 8528251
Fatty-Acid- Coenzyme A Ligase | ATP + CoA + pristanic acid => AMP + PPi + Pristanoyl Coenzyme A | cytosol | 6.2.1.3 | SLC27A2 | 11591435
Transport into the Mitochondria (Carnitine) | eicosanoylcarnitine [cytosol] <=> eicosanoylcarnitine [mitochondria] | several | - | SLC25A20 | -
C160 Transport into the Mitochondria | L-palmitoylcarnitine [cytosol] <=> L-palmitoylcarnitine [mitochondria] | several | - | SLC25A20 | 14598172
C161 Transport into the Mitochondria | palmitoleoyl-carnitine [cytosol] <=> palmitoleoyl-carnitine [mitochondria] | several | 2.3.1.21 | SLC25A20 | -
C180 Transport into the Mitochondria | stearoylcarnitine [cytosol] <=> stearoylcarnitine [mitochondria] | several | - | SLC25A20 | 14598172
Transport of Octadecenoyl Coenzyme A into Mitochondrial Matrix | L-carnitine + oleoyl-CoA <=> CoA + octadecenoylcarnitine(5) | cytosol | 2.3.1.21 | CPT1A or CPT1B | 1988962
C181 Transport into the Mitochondria | octadecenoylcarnitine(5) [cytosol] <=> octadecenoylcarnitine(5) [mitochondria] | several | 2.3.1.21 | SLC25A20 | 14598172
Transport of Octadecenoyl Coenzyme A into Mitochondrial Matrix | CoA + octadecenoylcarnitine(5) <=> L-carnitine + oleoyl-CoA | mitochondria | 2.3.1.21 | CPT2 | 1528846, 1988962
C161 Transport into the Mitochondria | CoA + hexadecenoylcarnitine(9) <=> (2E)-hexadecenoyl-CoA + L-carnitine | mitochondria | 2.3.1.21 | CPT2 | -
Beta Oxidation Fatty Acid | (2E)-hexadecenoyl-CoA + 4 CoA + 3 FAD + 4 H2O + 4 NAD+ => 4 acetyl-CoA + 3 FADH2 + 4 H+ + 4 NADH + octanoyl-CoA | mitochondria | 4.2.1.74 | ACADM or ACADS | -
Acetyl Coenzyme A C-Acyltransferase | CoA + 3-Oxo-Cis-8-Tetradecenoyl Coenzyme A <=> acetyl-CoA + Cis-6-Dodecenoyl Coenzyme A | mitochondria | 2.3.1.16 | HADHA or HADHB or ACAA2 | 10407780, 7775433
Acyl Coenzyme A Oxidase | O2 + Cis-6-Dodecenoyl Coenzyme A => H2O2 + trans,cis-lauro-2,6-dienoyl-CoA | mitochondria | 1.3.3.6 | ACOX1 | 11356164, 7775433
Beta Oxidation of Med/Long Chain Fatty Acid | 3 CoA + 3 FAD + 3 H2O + 3 NAD+ + octanoyl-CoA => 4 acetyl-CoA + 3 FADH2 + 3 H+ + 3 NADH | mitochondria | 1.3.99.3 | ACADM or ACADS | 2565344, 3035565
Trans-Oct-2-Enoyl Coenzyme A Reductase | NADP+ + octanoyl-CoA <=> (2E)-octenoyl-CoA + H+ + NADPH | mitochondria | 1.3.1.38 | PECR or MECR | 12654921
Acyl-CoA Oxidase | octanoyl-CoA + ubiquinone => (2E)-octenoyl-CoA + ubiquinol | mitochondria | 1.3.3.6 | ACOX3 or ACOX1 | 17603022, 1774065, 3597357, 6240978, 7876265
Fatty Acid Beta Oxidation (C8->C6), Mitochondrial | CoA + FAD + H2O + NAD+ + octanoyl-CoA => acetyl-CoA + FADH2 + H+ + hexanoyl-CoA + NADH | mitochondria | - | ACADM and ECHS1 and HADH and ACAA2 | 20195903, 20490924
Trans-Hex-2-Enoyl Coenzyme A Reductase | (2E)-hexenoyl-CoA + H+ + NADPH <=> hexanoyl-CoA + NADP+ | mitochondria | 1.3.1.38 | PECR or MECR | 12654921
Acyl-CoA Oxidase | hexanoyl-CoA + ubiquinone => (2E)-hexenoyl-CoA + ubiquinol | mitochondria | 1.3.3.6 | ACOX3 or ACOX1 | 17603022, 1774065, 3597357, 6240978, 7876265
Fatty Acid Beta Oxidation (C6:1->C4:0), Mitochondrial | (2E)-hexenoyl-CoA + CoA + H2O + NAD+ => acetyl-CoA + butyryl-CoA + H+ + NADH | mitochondria | - | ECHS1 and HADH and ACAA2 | 20195903, 20490924
Fatty Acid Beta Oxidation (C4->C2), Mitochondrial | butyryl-CoA + CoA + FAD + H2O + NAD+ => 2 acetyl-CoA + FADH2 + H+ + NADH | mitochondria | - | ACADS and ECHS1 and HADH and ACAA2 | 20195903, 20490924
Fatty Acid Beta Oxidation (C6->C4), Mitochondrial | CoA + FAD + H2O + hexanoyl-CoA + NAD+ => acetyl-CoA + butyryl-CoA + FADH2 + H+ + NADH | mitochondria | - | ACADM and ECHS1 and HADH and ACAA2 | 20195903, 20490924
Trans-Hexadec-2-Enoyl Coenzyme A Reductase | NADP+ + palmitoyl-CoA <=> (2E)-hexadecenoyl-CoA + H+ + NADPH | mitochondria | 1.3.1.38 | PECR or MECR | 12654921
Carnitine Transferase | (9E)-octadecenoylcarnitine + CoA <=> (2E)-octadecenoyl-CoA + L-carnitine | mitochondria | 2.6.1.1 | CPT2 | -
Beta Oxidation Fatty Acid | (2E)-octadecenoyl-CoA + 5 CoA + 4 FAD + 5 H2O + 5 NAD+ => 5 acetyl-CoA + 4 FADH2 + 5 H+ + 5 NADH + octanoyl-CoA | mitochondria | 4.2.1.74 | ACADM or ACADS | -
Carnitine Transferase | CoA + Alpha-Linolenyl Carnitine <=> L-carnitine + linolenoyl-CoA | mitochondria | - | CPT2 | -
R Group Transport into the Mitochondria | CoA + R Total 2 Carnitine <=> L-carnitine + R Total 2 Coenzyme A | mitochondria | 1.7.14.1 | CPT2 | 11274214, 1528846, 1988962
R Group Transport into the Mitochondria | CoA + R Total 3 Carnitine <=> L-carnitine + R Total 3 Coenzyme A | mitochondria | 5.1.3.1 | CPT2 | 11274214, 1528846, 1988962
R Group Transport into the Mitochondria | CoA + R Total Carnitine <=> L-carnitine + R Total Coenzyme A | mitochondria | - | CPT2 | 11274214, 1528846, 1988962
Carnitine Transferase | CoA + (9Z,12Z,15Z,18Z,21Z)-tetracosapentaenoylcarnitine <=> L-carnitine + (9Z,12Z,15Z,18Z,21Z)-tetracosapentaenoyl-CoA | mitochondria | - | CPT2 | -
Carnitine Transferase | CoA + (6Z,9Z,12Z,15Z,18Z)-tetracosapentaenoylcarnitine <=> L-carnitine + (6Z,9Z,12Z,15Z,18Z)-tetracosapentaenoyl-CoA | mitochondria | - | CPT2 | -
Carnitine Transferase | CoA + (9Z,12Z,15Z,18Z)-tetracosatetraenoylcarnitine <=> L-carnitine + (9Z,12Z,15Z,18Z)-tetracosatetraenoyl-CoA | mitochondria | 3.6.1.15 | CPT2 | -
Carnitine Transferase | CoA + tetradecenoylcarnitine(5) <=> L-carnitine + myristoyl-CoA | mitochondria | - | CPT2 | -
Transport of 11-Octadecenoyl Carnitine into the Mitochondrial Matrix | CoA + 11-Octadecenoyl Carnitine <=> L-carnitine + 11-Octadecenoyl Coenzyme A | mitochondria | - | CPT2 | -
Beta Oxidation Fatty Acid | 5 CoA + 4 FAD + 5 H2O + 5 NAD+ + 11-Octadecenoyl Coenzyme A => 5 acetyl-CoA + 4 FADH2 + 5 H+ + 5 NADH + octanoyl-CoA | mitochondria | 4.2.1.74 | ACADM or ACADS | -
Fatty Acid Beta Oxidation (C18:1->C16:1), Mitochondrial | CoA + FAD + H2O + NAD+ + 11-Octadecenoyl Coenzyme A => acetyl-CoA + FADH2 + H+ + NADH + palmitoleoyl-CoA | mitochondria | - | ACADVL and HADHA and HADHB | 20195903, 20490924
Beta Oxidation Fatty Acid | 4 CoA + 3 FAD + 4 H2O + 4 NAD+ + palmitoleoyl-CoA => 4 acetyl-CoA + 3 FADH2 + 4 H+ + 4 NADH + octanoyl-CoA | mitochondria | 4.2.1.74 | ACADM or ACADS | -
Fatty Acid Beta Oxidation (C16:1->C14:1), Mitochondrial | CoA + FAD + H2O + NAD+ + palmitoleoyl-CoA => acetyl-CoA + FADH2 + H+ + NADH + 7-Tetradecenoyl Coenzyme A | mitochondria | - | ACADVL and HADHA and HADHB | 20195903, 20490924
Fatty Acid Beta Oxidation (C14:1->C12:1), Mitochondrial | CoA + FAD + H2O + NAD+ + 7-Tetradecenoyl Coenzyme A => acetyl-CoA + FADH2 + H+ + NADH + 5-Dodecenoyl Coenzyme A | mitochondria | - | ACADVL and HADHA and HADHB | 20195903, 20490924
Fatty Acid Beta Oxidation (C12:1->C10:1), Mitochondrial | CoA + FAD + H2O + NAD+ + 5-Dodecenoyl Coenzyme A => acetyl-CoA + FADH2 + H+ + NADH + trans-3-decenoyl-CoA | mitochondria | - | ACADM and ECHS1 and HADH and ACAA2 | 20195903, 20490924
Fatty Acid Beta Oxidation (C14:1->C14:1Oh), Mitochondrial | FAD + H2O + 7-Tetradecenoyl Coenzyme A => FADH2 + 3-Hydroxy Tetradecenoyl-7 Coenzyme A | mitochondria | - | ACADVL and HADHA | 21281499
Transport of 3-Hydroxytetradecenoyl Coenzyme A from Mitochondria into Cytosol | 3-Hydroxy Tetradecenoyl-7 Coenzyme A [mitochondria] <=> 3-Hydroxy Tetradecenoyl-7 Coenzyme A [cytosol] | several | - | DBI | 20511713, 11859412, 16908521, 8001684
Production of 3-Hydroxytetradecenoyl Carnitine | L-carnitine + 3-Hydroxy Tetradecenoyl-7 Coenzyme A <=> CoA + 3-Hydroxy Tetradecenoyl-7-Carnitine | cytosol | - | CPT1A or CPT1B | 21281499
Production of 3-Hydroxyhexadecenoylcoa | FAD + H2O + palmitoleoyl-CoA => FADH2 + 3-Hydroxyhexadecenoyl Coenzyme A | mitochondria | - | ACADVL and HADHA | 9510849
Transport of 3-Hydroxyhexadecenoylcoa from Mitochondria into the Cytosol | 3-Hydroxyhexadecenoyl Coenzyme A [mitochondria] <=> 3-Hydroxyhexadecenoyl Coenzyme A [cytosol] | several | - | DBI | 20511713, 11859412, 16908521, 8001684
Production of 3-Hydroxyhexadecenoylcarnitine | L-carnitine + 3-Hydroxyhexadecenoyl Coenzyme A <=> CoA + 3-Hydroxyhexadecenoylcarnitine | cytosol | - | CPT1A or CPT1B | -
Beta Oxidation of Long Chain Fatty Acid | 6 CoA + 6 FAD + 6 H2O + myristoyl-CoA + 6 NAD+ => 7 acetyl-CoA + 6 FADH2 + 6 H+ + 6 NADH | mitochondria | 1.3.99.3 | ACADM or ACADS | 2565344
Trans-Tetradec-2-Enoyl Coenzyme A Reductase | myristoyl-CoA + NADP+ <=> (2E)-tetradecenoyl-CoA + H+ + NADPH | mitochondria | 1.3.1.38 | PECR or MECR | 12654921
Acyl-CoA Oxidase | myristoyl-CoA + ubiquinone => (2E)-tetradecenoyl-CoA + ubiquinol | mitochondria | 1.3.3.6 | ACOX3 or ACOX1 | 17603022, 1774065, 3597357, 6240978, 7876265
Fatty Acid Beta Oxidation (C14->C12), Mitochondrial | CoA + FAD + H2O + myristoyl-CoA + NAD+ => acetyl-CoA + FADH2 + H+ + lauroyl-CoA + NADH | mitochondria | - | ACADVL and HADHA and HADHB | 20195903, 20490924
Trans-Dodec-2-Enoyl Coenzyme A Reductase | lauroyl-CoA + NADP+ <=> (2E)-dodecenoyl-CoA + H+ + NADPH | mitochondria | 1.3.1.38 | PECR or MECR | 12654921
Acyl-CoA Oxidase | lauroyl-CoA + ubiquinone => (2E)-dodecenoyl-CoA + ubiquinol | mitochondria | 1.3.3.6 | ACOX3 or ACOX1 | 17603022, 1774065, 3597357, 6240978, 7876265
Fatty Acid Beta Oxidation (C12->C10), Mitochondrial | CoA + FAD + H2O + lauroyl-CoA + NAD+ => acetyl-CoA + decanoyl-CoA + FADH2 + H+ + NADH | mitochondria | - | ACADM and ECHS1 and HADH and ACAA2 | 20195903, 20490924
Trans-Dec-2-Enoyl Coenzyme A Reductase | decanoyl-CoA + NADP+ <=> (2E)-decenoyl-CoA + H+ + NADPH | mitochondria | 1.3.1.38 | PECR or MECR | 12654921
Fatty Acid Beta Oxidation (C10:1->C8), Mitochondrial | (2E)-decenoyl-CoA + CoA + H2O + NAD+ => acetyl-CoA + H+ + NADH + octanoyl-CoA | mitochondria | - | ECHS1 and HADH and ACAA2 | 20195903, 20490924
Acyl-CoA Oxidase | decanoyl-CoA + ubiquinone => (2E)-decenoyl-CoA + ubiquinol | mitochondria | 1.3.3.6 | ACOX3 or ACOX1 | 17603022, 1774065, 3597357, 6240978, 7876265
Fatty Acid Beta Oxidation (C10->Ohc10), Mitochondrial | decanoyl-CoA + FAD + H2O => (S)-hydroxydecanoyl-CoA + FADH2 | mitochondria | - | ACADM and ECHS1 | 1730577, 1912723, 7318031
Transport of (S)-3-Hydroxydecanoyl Coenzyme A from Mitochondria into the Cytosol | (S)-hydroxydecanoyl-CoA [mitochondria] <=> (S)-hydroxydecanoyl-CoA [cytosol] | several | - | DBI | 20511713, 11859412, 16908521, 8001684
Production of 3-Ohdecanoylcarnitinec | L-carnitine + (S)-hydroxydecanoyl-CoA <=> CoA + 3-Hydroxydecanoylcarnitine | cytosol | - | CPT1A or CPT1B | -
Fatty Acid Beta Oxidation (C10->C8), Mitochondrial | CoA + decanoyl-CoA + FAD + H2O + NAD+ => acetyl-CoA + FADH2 + H+ + NADH + octanoyl-CoA | mitochondria | - | ACADM and ECHS1 and HADH and ACAA2 | 20195903, 20490924
Fatty Acid Beta Oxidation (C12->Ohc12), Mitochondrial | FAD + H2O + lauroyl-CoA => (S)-3-hydroxydodecanoyl-CoA + FADH2 | mitochondria | - | ACADM and ECHS1 | 1730577
Transport of (S)-3-Hydroxydodecanoyl Coenzyme A from Mitochondria into the Cytosol | (S)-3-hydroxydodecanoyl-CoA [mitochondria] <=> (S)-3-hydroxydodecanoyl-CoA [cytosol] | several | - | DBI | 20511713, 11859412, 16908521, 8001684
Production of 3-Ohdodecanoylcarnitinec | L-carnitine + (S)-3-hydroxydodecanoyl-CoA <=> CoA + 3-Hydroxydodecanoylcarnitine | cytosol | - | CPT1A or CPT1B | -
Fatty Acid Beta Oxidation (C14->C14Oh), Mitochondrial | FAD + H2O + myristoyl-CoA => (S)-3-hydroxytetradecanoyl-CoA + FADH2 | mitochondria | - | ACADVL and HADHA | 11427448
Transport of (S)-3-Hydroxytetradecanoyl Coenzyme A from Mitochondria into the Cytosol | (S)-3-hydroxytetradecanoyl-CoA [mitochondria] <=> (S)-3-hydroxytetradecanoyl-CoA [cytosol] | several | - | DBI | 20511713, 11859412, 16908521, 8001684
Production of 3-Hydroxytetradecanoylcarnitine | L-carnitine + (S)-3-hydroxytetradecanoyl-CoA <=> CoA + 3-Hydroxy-Tetradecanoyl Carnitine | cytosol | - | CPT1A or CPT1B | -
Beta Oxidation of Fatty Acid | 5 CoA + 2 FAD + 5 H2O + linolenoyl-CoA + 5 NAD+ => 5 acetyl-CoA + 2 FADH2 + 5 H+ + 5 NADH + octanoyl-CoA | mitochondria | 4.2.1.74 | ACADM or ACADS | -
Fatty Acid Beta Oxidation (C18:3->C16:3), Mitochondrial | CoA + FAD + H2O + linolenoyl-CoA + NAD+ => acetyl-CoA + FADH2 + H+ + NADH + 7,10,13-Hexadecatrienoyl Coenzyme A | mitochondria | - | ACADVL and HADHA and HADHB | 20195903, 20490924
Fatty Acid Beta Oxidation (C16:3->C14:3), Mitochondrial | CoA + FAD + H2O + NAD+ + 7,10,13-Hexadecatrienoyl Coenzyme A => acetyl-CoA + FADH2 + H+ + NADH + 5,8,11-Tetradecatrienoyl Coenzyme A | mitochondria | - | ACADVL and HADHA and HADHB | 20195903, 20490924
Fatty Acid Beta Oxidation (C14:3->C12:3), Mitochondrial | CoA + FAD + H2O + NAD+ + 5,8,11-Tetradecatrienoyl Coenzyme A => acetyl-CoA + FADH2 + H+ + NADH + 3,6,9-Dodecatrienoyl Coenzyme A | mitochondria | - | ACADVL and HADHA and HADHB | 20195903, 20490924
Isomerization (C12:3), Mitochondrial | 3,6,9-Dodecatrienoyl Coenzyme A => 2,6,9-Dodecatrienoyl Coenzyme A | mitochondria | - | ECI1 | -
Fatty Acid Beta Oxidation (C12:3->C10:2), Mitochondrial | CoA + H2O + NAD+ + 2,6,9-Dodecatrienoyl Coenzyme A => acetyl-CoA + H+ + NADH + 4,7-Decadienoyl Coenzyme A | mitochondria | - | ECHS1 and HADH and ACAA2 | 20195903, 20490924
Fatty Acid Beta Oxidation (C10:2->C10:3), Mitochondrial | FAD + 4,7-Decadienoyl Coenzyme A => FADH2 + 2,4,7-Decatrienoyl Coenzyme A | mitochondria | - | ACADM | 15337167
Fatty Acid Beta Oxidation (C10:3->C10:2), Mitochondrial | H+ + NADPH + 2,4,7-Decatrienoyl Coenzyme A => NADP+ + 3,7-Decadienoyl Coenzyme A | mitochondria | - | DECR1 | 7818482
Isomerization (C10:2), Mitochondrial | 3,7-Decadienoyl Coenzyme A => 2,7-Decadienoyl Coenzyme A | mitochondria | - | ECI1 | -
Fatty Acid Beta Oxidation (C10:2->C8:1), Mitochondrial | CoA + H2O + NAD+ + 2,7-Decadienoyl Coenzyme A => acetyl-CoA + H+ + NADH + 5-Octenoyl Coenzyme A | mitochondria | - | ECHS1 and HADH and ACAA2 | 20195903, 20490924
Fatty Acid Beta Oxidation (C8:1->C6:1), Mitochondrial | CoA + FAD + H2O + NAD+ + 5-Octenoyl Coenzyme A => acetyl-CoA + FADH2 + H+ + NADH + 3-Hexenoyl Coenzyme A | mitochondria | - | ACADM and ECHS1 and HADH and ACAA2 | 20195903, 20490924
Isomerization (C6:1), Mitochondrial | 3-Hexenoyl Coenzyme A => (2E)-hexenoyl-CoA | mitochondria | - | ECI1 | -
Hydrolysis of 7, 10, 13-Hexadecatrienoylcoa to 7, 10, 13-Hexadecatrienoic Acid | H2O + 7,10,13-Hexadecatrienoyl Coenzyme A => CoA + H+ + (Z,Z,Z)-7,10,13-Hexadecatrienoic Acid | mitochondria | 3.1.2.2 | ACOT7 or ACOT8 or ACOT13 or ACOT2 | 11755680
Beta Oxidation Fatty Acid | 5 CoA + 4 FAD + 5 H2O + 5 NAD+ + oleoyl-CoA => 5 acetyl-CoA + 4 FADH2 + 5 H+ + 5 NADH + octanoyl-CoA | mitochondria | 4.2.1.74 | ACADM or ACADS | -
Arachidonic Acid Transport into the Mitochondria | arachidonyl-carnitine [cytosol] <=> arachidonyl-carnitine [mitochondria] | several | - | SLC25A20 | 14598172
Transport into the Mitochondria (Carnitine) | (7Z,10Z,13Z,16Z,19Z)-docosapentaenoylcarnitine [cytosol] <=> (7Z,10Z,13Z,16Z,19Z)-docosapentaenoylcarnitine [mitochondria] | several | - | SLC25A20 | -
Transport into the Mitochondria (Carnitine) | (4Z,7Z,10Z,13Z,16Z)-docosapentaenoylcarnitine [cytosol] <=> (4Z,7Z,10Z,13Z,16Z)-docosapentaenoylcarnitine [mitochondria] | several | 3.5.4.12 | SLC25A20 | -
Transport into the Mitochondria (Carnitine) | eicosatrienoylcarnitine [cytosol] <=> eicosatrienoylcarnitine [mitochondria] | several | - | SLC25A20 | -
Transport of 8Z,11Z,14Z,17Z-Eicosatetraenoylcarnitine, Mitochondrial | (8Z,11Z,14Z,17Z)-eicosatetraenoylcarnitine [cytosol] <=> (8Z,11Z,14Z,17Z)-eicosatetraenoylcarnitine [mitochondria] | several | - | SLC25A20 | -
Fatty-Acid- Coenzyme A Ligase | ATP + CoA + elaidate <=> (2E)-octadecenoyl-CoA + AMP + PPi | cytosol | 6.2.1.3 | ACSL1 | 15292367
Carnitine O-Palmitoyltransferase | (2E)-octadecenoyl-CoA + L-carnitine <=> (9E)-octadecenoylcarnitine + CoA | cytosol | 2.3.1.21 | CPT1A or CPT1B | -
Transport of (9E)-Octadecenoylcarnitine, Mitochondrial | (9E)-octadecenoylcarnitine [cytosol] <=> (9E)-octadecenoylcarnitine [mitochondria] | several | 2.3.1.21 | SLC25A20 | -
Fatty-Acid- Coenzyme A Ligase | ATP + CoA + Phytanate <=> AMP + phytanoyl-CoA + PPi | cytosol | 6.2.1.3 | SLC27A2 | -
Beta Oxidation of Long Chain Fatty Acid (Odd Chain) | 7 CoA + 7 FAD + 7 H2O + heptadecanoyl-CoA + 7 NAD+ => 7 acetyl-CoA + 7 FADH2 + 7 H+ + 7 NADH + propanoyl-CoA | mitochondria | 1.3.99.3 | ACADM | 2565344
Beta Oxidation of Fatty Acid | 5 CoA + 3 FAD + 5 H2O + linoleoyl-CoA + 5 NAD+ => 5 acetyl-CoA + 3 FADH2 + 5 H+ + 5 NADH + octanoyl-CoA | mitochondria | 4.2.1.74 | ACADM or ACADS | -
Beta Oxidation of Fatty Acid | (6Z,9Z)-octadecadienoyl-CoA + 5 CoA + 3 FAD + 5 H2O + 5 NAD+ => 5 acetyl-CoA + 3 FADH2 + 5 H+ + 5 NADH + octanoyl-CoA | mitochondria | 4.2.1.74 | ACADM or ACADS | -
Beta Oxidation of Long Chain Fatty Acid | CoA + eicosanoyl-CoA + FAD + H2O + NAD+ => acetyl-CoA + FADH2 + H+ + NADH + stearoyl-CoA | mitochondria | 4.2.1.74 | ACADM or ACADS | -
Beta Oxidation of Long Chain Fatty Acid | CoA + FAD + H2O + NAD+ + stearoyl-CoA => acetyl-CoA + FADH2 + H+ + NADH + palmitoyl-CoA | mitochondria | 1.3.99.3 | ACADM or ACADS | 2565344, 3035565
Beta Oxidation of Long Chain Fatty Acid | 7 CoA + 7 FAD + 7 H2O + 7 NAD+ + palmitoyl-CoA => 8 acetyl-CoA + 7 FADH2 + 7 H+ + 7 NADH | mitochondria | 1.3.99.3 | ACADM or ACADS | 2565344, 3035565
Beta Oxidation of Long Chain Fatty Acid | 4 CoA + 4 FAD + 4 H2O + 4 NAD+ + palmitoyl-CoA => 4 acetyl-CoA + 4 FADH2 + 4 H+ + 4 NADH + octanoyl-CoA | mitochondria | 4.2.1.74 | ACADM or ACADS | -
Palmitoyl Coenzyme A:Oxygen 2-Oxidoreductase | palmitoyl-CoA + ubiquinone => (2E)-hexadecenoyl-CoA + ubiquinol | mitochondria | 1.3.99.3 | ACADVL or ACOX3 or ACADM or ACOX1 | 17603022, 1774065, 3597357, 6240978, 7876265
Fatty Acid Beta Oxidation (C16->C14), Mitochondrial | CoA + FAD + H2O + NAD+ + palmitoyl-CoA => acetyl-CoA + FADH2 + H+ + myristoyl-CoA + NADH | mitochondria | - | ACADVL and HADHA and HADHB | 20195903, 20490924
Fatty Acid Beta Oxidation (C16->C16Oh), Mitochondrial | FAD + H2O + palmitoyl-CoA => FADH2 + 3-Hydroxyhexadecanoyl Coenzyme A | mitochondria | - | ACADVL and HADHA | 9510849
Transport of 3-Hydroxyhexadecanoylcoa from Mitochondria into the Cytosol | 3-Hydroxyhexadecanoyl Coenzyme A [mitochondria] <=> 3-Hydroxyhexadecanoyl Coenzyme A [cytosol] | several | - | DBI | 20511713, 11859412, 16908521, 8001684
Production of 3-Hydroxyhexadecanoylcarnitinec | L-carnitine + 3-Hydroxyhexadecanoyl Coenzyme A <=> CoA + 3-Hydroxyhexadecanoylcarnitine | cytosol | - | CPT1A or CPT1B | -
Fatty Acid Beta Oxidation (C18->C18Oh), Mitochondrial | FAD + H2O + stearoyl-CoA => FADH2 + (S)-3-Hydroxyoctadecanoyl Coenzyme A | mitochondria | - | ACADVL and HADHA | 11751554
Transport of (S)-3-Hydroxyoctadecanoyl Coenzyme A from Mitochondria into the Cytosol | (S)-3-Hydroxyoctadecanoyl Coenzyme A [mitochondria] <=> (S)-3-Hydroxyoctadecanoyl Coenzyme A [cytosol] | several | - | DBI | 20511713, 11859412, 16908521, 8001684
Production of 3-Hydroxyoctadecanoylcarnitine | L-carnitine + (S)-3-Hydroxyoctadecanoyl Coenzyme A <=> CoA + 3-Hydroxyoctadecanoyl Carnitine | cytosol | - | CPT1A or CPT1B | 7977144
Beta Oxidation of Fatty Acid | CoA + dihomo-gamma-linolenoyl-CoA + FAD + H2O + NAD+ => acetyl-CoA + FADH2 + gamma-linolenoyl-CoA + H+ + NADH | mitochondria | 4.2.1.74 | ACADM or ACADS | -
Beta Oxidation of Fatty Acid | 5 CoA + gamma-linolenoyl-CoA + 5 H2O + 5 NAD+ + 2 O2 => 5 acetyl-CoA + 5 H+ + 2 H2O2 + 5 NADH + octanoyl-CoA | mitochondria | 4.2.1.74 | ACADM or ACADS | -
Fatty Acid Beta Oxidation (C18:3->C16:3), Mitochondrial | CoA + FAD + gamma-linolenoyl-CoA + H2O + NAD+ => acetyl-CoA + FADH2 + H+ + NADH + 4,7,10-Hexadecatrienoyl Coenzyme A | mitochondria | - | ACADVL and HADHA and HADHB | 20195903, 20490924
Fatty Acid Beta Oxidation (C16:3->C16:4), Mitochondrial | FAD + 4,7,10-Hexadecatrienoyl Coenzyme A => FADH2 + 2,4,7,10-Hexadecatetraenoyl Coenzyme A | mitochondria | - | ACADVL | -
Fatty Acid Beta Oxidation (C16:4->C16:3), Mitochondrial | H+ + NADPH + 2,4,7,10-Hexadecatetraenoyl Coenzyme A => NADP+ + 3,7,10-Hexadecatrienoyl Coenzyme A | mitochondria | - | DECR1 | 7818482
Isomerization (C16:3), Mitochondrial | 3,7,10-Hexadecatrienoyl Coenzyme A => 2,7,10-Hexadecatrienoyl Coenzyme A | mitochondria | - | ECI1 | -
Fatty Acid Beta Oxidation (C16:3->C14:2), Mitochondrial | CoA + H2O + NAD+ + 2,7,10-Hexadecatrienoyl Coenzyme A => acetyl-CoA + H+ + NADH + 5,8-Tetradecadienoyl Coenzyme A | mitochondria | - | HADHA and HADHB | 20195903, 20490924
Fatty Acid Beta Oxidation (C14:2->C12:2), Mitochondrial | CoA + FAD + H2O + NAD+ + 5,8-Tetradecadienoyl Coenzyme A => acetyl-CoA + FADH2 + H+ + NADH + 3,6-Dodecadienoyl Coenzyme A | mitochondria | - | ACADVL and HADHA and HADHB | 20195903, 20490924
Isomerization (C12:2), Mitochondrial | 3,6-Dodecadienoyl Coenzyme A => 2,6-Dodecadienoyl Coenzyme A | mitochondria | - | ECI1 | -
Fatty Acid Beta Oxidation (C12:2->C10:1), Mitochondrial | CoA + H2O + NAD+ + 2,6-Dodecadienoyl Coenzyme A => 4-cis-decenoyl-CoA + acetyl-CoA + H+ + NADH | mitochondria | - | ECHS1 and HADH and ACAA2 | 20195903, 20490924
Acyl Coenzyme A Oxidase | 4-cis-decenoyl-CoA + O2 => 2-trans-4-cis-decadienoyl-CoA + H2O2 | mitochondria | 1.3.3.6 | ACOX1 | 11356164, 7775433
Reduction (C10:2->C10:1), Mitochondrial | 2-trans-4-cis-decadienoyl-CoA + H+ + NADPH => NADP+ + trans-3-decenoyl-CoA | mitochondria | - | DECR1 | 7818482
Beta Oxidation Fatty Acid | (8Z,11Z,14Z,17Z)-eicosatetraenoyl-CoA + CoA + FAD + H2O + NAD+ => (6Z,9Z,12Z,15Z)-octadecatetraenoyl-CoA + acetyl-CoA + FADH2 + H+ + NADH | mitochondria | 4.2.1.74 | ACADM or ACADS | -
Beta Oxidation of Fatty Acid | (6Z,9Z,12Z,15Z)-octadecatetraenoyl-CoA + 5 CoA + FAD + 5 H2O + 5 NAD+ => 5 acetyl-CoA + FADH2 + 5 H+ + 5 NADH + octanoyl-CoA | mitochondria | 4.2.1.74 | ACADM or ACADS | -
Fatty Acid Beta Oxidation (C18:4->C16:4), Mitochondrial | (6Z,9Z,12Z,15Z)-octadecatetraenoyl-CoA + CoA + FAD + H2O + NAD+ => acetyl-CoA + FADH2 + H+ + NADH + 4,7,10,13-Hexadecatetraenoyl Coenzyme A | mitochondria | - | ACADVL and HADHA and HADHB | 20195903, 20490924
Fatty Acid Beta Oxidation (C16:4->C16:5), Mitochondrial | FAD + 4,7,10,13-Hexadecatetraenoyl Coenzyme A => FADH2 + 2,4,7,10,13-Hexadecapentaenoyl Coenzyme A | mitochondria | - | ACADVL | -
Fatty Acid Beta Oxidation (C16:5->C16:4), Mitochondrial | H+ + NADPH + 2,4,7,10,13-Hexadecapentaenoyl Coenzyme A => NADP+ + 3,7,10,13-Hexadecatetraenoyl Coenzyme A | mitochondria | - | DECR1 | 7818482
Isomerization (C16:4), Mitochondrial | 3,7,10,13-Hexadecatetraenoyl Coenzyme A => 2,7,10,13-Hexadecatetraenoyl Coenzyme A | mitochondria | - | ECI1 | -
Fatty Acid Beta Oxidation (C16:4->C14:3), Mitochondrial | CoA + H2O + NAD+ + 2,7,10,13-Hexadecatetraenoyl Coenzyme A => acetyl-CoA + H+ + NADH + 5,8,11-Tetradecatrienoyl Coenzyme A | mitochondria | - | HADHA and HADHB | 20195903, 20490924
Beta Oxidation of Long Chain Fatty Acid | (7Z,10Z,13Z,16Z)-docosatetraenoyl-CoA + CoA + FAD + H2O + NAD+ => acetyl-CoA + arachidonyl-CoA + FADH2 + H+ + NADH | mitochondria | 4.2.1.74 | ACADM or ACADS | -
Beta Oxidation of Long Chain Fatty Acid | arachidonyl-CoA + 9 CoA + 5 FAD + 9 H2O + 9 NAD+ => 10 acetyl-CoA + 5 FADH2 + 9 H+ + 9 NADH | mitochondria | 1.3.99.3 | ACADM or ACADS | 2565344, 3035565
Beta Oxidation of Long Chain Fatty Acid | (4Z,7Z,10Z,13Z,16Z)-docosapentaenoyl-CoA + CoA + H2O + NAD+ + O2 => (5Z,8Z,11Z,14Z,17Z)-eicosapentaenoyl-CoA + acetyl-CoA + H+ + H2O2 + NADH | mitochondria | 4.2.1.74 | ACADM or ACADS | -
Beta Oxidation of Fatty Acid | (5Z,8Z,11Z,14Z,17Z)-eicosapentaenoyl-CoA + CoA + H2O + NAD+ => (6Z,9Z,12Z,15Z)-octadecatetraenoyl-CoA + acetyl-CoA + H+ + NADH | mitochondria | 4.2.1.74 | ACADM or ACADS | -
Beta Oxidation of Long Chain Fatty Acid | (4Z,7Z,10Z,13Z,16Z,19Z)-docosahexaenoyl-CoA + CoA + H2O + NAD+ => (5Z,8Z,11Z,14Z,17Z)-eicosapentaenoyl-CoA + acetyl-CoA + H+ + NADH | mitochondria | 4.2.1.74 | ACADM or ACADS | 2565344, 3035565
Beta Oxidation of Long Chain Fatty Acid | (15Z)-tetracosenoyl-CoA + 3 CoA + 3 H2O + 3 NAD+ + 3 O2 => 3 acetyl-CoA + 3 H+ + 3 H2O2 + 3 NADH + oleoyl-CoA | peroxisome | 4.2.1.74 | (ACAA1 and HSD17B4 and ACOX1) or (ACAA1 and EHHADH and ACOX1) | -
Acetyl Coenzyme A C-Acyltransferase | 3-oxo-all-cis-6,9,12,15,18-tetracosapentaenoyl-CoA + CoA + 2 H+ <=> acetyl-CoA + (7Z,10Z,13Z,16Z)-docosatetraenoyl-CoA | peroxisome | 2.3.1.16 | ACAA1 | 11734209
Beta Oxidation of Long Chain Fatty Acid | CoA + H2O + NAD+ + O2 + (7Z,10Z,13Z,16Z)-docosatetraenoyl-CoA => acetyl-CoA + arachidonyl-CoA + H+ + H2O2 + NADH | peroxisome | 4.2.1.74 | (ACAA1 and HSD17B4 and ACOX1) or (ACAA1 and EHHADH and ACOX1) | -
Palmitoyl Coenzyme A:L-Carnitine O-Palmitoyltransferase | arachidonyl-CoA + L-carnitine => CoA + arachidonyl-carnitine | peroxisome | 2.3.1.21 | CPT1A and CPT2 | 1735445, 1988962, 2355017, 6361812, 7892212
Beta Oxidation of Long Chain Fatty Acid | (9Z,12Z,15Z,18Z)-tetracosatetraenoyl-CoA + CoA + H2O + NAD+ + O2 => acetyl-CoA + H+ + H2O2 + NADH + (7Z,10Z,13Z,16Z)-docosatetraenoyl-CoA | peroxisome | 4.2.1.74 | (ACAA1 and HSD17B4 and ACOX1) or (ACAA1 and EHHADH and ACOX1) | -
Beta Oxidation of Long Chain Fatty Acid | (9Z,12Z,15Z,18Z,21Z)-tetracosapentaenoyl-CoA + CoA + H2O + NAD+ + O2 => acetyl-CoA + H+ + H2O2 + NADH + (7Z,10Z,13Z,16Z,19Z)-docosapentaenoyl-CoA | peroxisome | 4.2.1.74 | (ACAA1 and HSD17B4 and ACOX1) or (ACAA1 and EHHADH and ACOX1) | -
Beta Oxidation of Long Chain Fatty Acid | (6Z,9Z,12Z,15Z,18Z)-tetracosapentaenoyl-CoA + CoA + H2O + NAD+ + O2 => (4Z,7Z,10Z,13Z,16Z)-docosapentaenoyl-CoA + acetyl-CoA + H+ + H2O2 + NADH | peroxisome | 4.2.1.74 | (ACAA1 and HSD17B4 and ACOX1) or (ACAA1 and EHHADH and ACOX1) | -
Beta Oxidation of Long Chain Fatty Acid | (4Z,7Z,10Z,13Z,16Z)-docosapentaenoyl-CoA + CoA + H2O + NAD+ + O2 => acetyl-CoA + H+ + H2O2 + NADH + (5Z,8Z,11Z,14Z,17Z)-eicosapentaenoyl-CoA | peroxisome | 4.2.1.74 | (ACAA1 and HSD17B4 and ACOX1) or (ACAA1 and EHHADH and ACOX1) | -
Beta Oxidation of Long Chain Fatty Acid | CoA + H2O + NAD+ + (5Z,8Z,11Z,14Z,17Z)-eicosapentaenoyl-CoA => acetyl-CoA + H+ + NADH + (6Z,9Z,12Z,15Z)-octadecatetraenoyl-CoA | peroxisome | 4.2.1.74 | (ACAA1 and EHHADH and ACOX1) or (ACAA1 and HSD17B4 and ACOX1) | -
Beta Oxidation of Long Chain Fatty Acid | 5 CoA + 5 H2O + 5 NAD+ + O2 + (6Z,9Z,12Z,15Z)-octadecatetraenoyl-CoA => 5 acetyl-CoA + 5 H+ + H2O2 + 5 NADH + octanoyl-CoA | peroxisome | 4.2.1.74 | (ACAA1 and HSD17B4 and ACOX1) or (ACAA1 and EHHADH and ACOX1) | -
Fatty Acid Beta Oxidation (C8->C6), Peroxisomal | CoA + H2O + NAD+ + O2 + octanoyl-CoA => acetyl-CoA + H+ + H2O2 + hexanoyl-CoA + NADH | peroxisome | - | ACAA1 and EHHADH and HSD17B4 and ACOX1 | 11411544
Fatty Acid Beta Oxidation (C6->C4), Peroxisomal | CoA + H2O + hexanoyl-CoA + NAD+ + O2 => acetyl-CoA + butyryl-CoA + H+ + H2O2 + NADH | peroxisome | - | ACAA1 and EHHADH and HSD17B4 and ACOX1 | 11356164
Fatty Acid Beta Oxidation (C18:4->C16:4), Peroxisomal | CoA + H2O + NAD+ + O2 + (6Z,9Z,12Z,15Z)-octadecatetraenoyl-CoA => acetyl-CoA + H+ + H2O2 + NADH + 4,7,10,13-Hexadecatetraenoyl Coenzyme A | peroxisome | - | ACAA1 and EHHADH and HSD17B4 and ACOX1 | 20558530
Fatty Acid Beta Oxidation (C16:4->C16:5), Peroxisomal | O2 + 4,7,10,13-Hexadecatetraenoyl Coenzyme A => H2O2 + 2,4,7,10,13-Hexadecapentaenoyl Coenzyme A | peroxisome | - | ACOX1 | 18536048, 17458872
Fatty Acid Beta Oxidation (C16:5->C16:4), Peroxisomal | H+ + NADPH + 2,4,7,10,13-Hexadecapentaenoyl Coenzyme A => NADP+ + 3,7,10,13-Hexadecatetraenoyl Coenzyme A | peroxisome | - | DECR2 | 11514237
Isomerization (C16:4), Peroxisomal | 3,7,10,13-Hexadecatetraenoyl Coenzyme A => 2,7,10,13-Hexadecatetraenoyl Coenzyme A | peroxisome | - | EHHADH or ECI2 | 2303409, 10419495
Fatty Acid Beta Oxidation (C16:4->C14:3), Peroxisomal | CoA + H2O + NAD+ + 2,7,10,13-Hexadecatetraenoyl Coenzyme A => acetyl-CoA + H+ + NADH + 5,8,11-Tetradecatrienoyl Coenzyme A | peroxisome | - | ACAA1 and EHHADH and HSD17B4 | 7876265, 20558530
Fatty Acid Beta Oxidation (C14:3->C12:3), Peroxisomal | CoA + H2O + NAD+ + O2 + 5,8,11-Tetradecatrienoyl Coenzyme A => acetyl-CoA + H+ + H2O2 + NADH + 3,6,9-Dodecatrienoyl Coenzyme A | peroxisome | - | ACAA1 and EHHADH and HSD17B4 and ACOX1 | 20558530
Isomerization (C12:3), Peroxisomal | 3,6,9-Dodecatrienoyl Coenzyme A => 2,6,9-Dodecatrienoyl Coenzyme A | peroxisome | - | EHHADH or ECI2 | 2303409, 10419495
Fatty Acid Beta Oxidation (C12:3->C10:2), Peroxisomal | CoA + H2O + NAD+ + 2,6,9-Dodecatrienoyl Coenzyme A => acetyl-CoA + H+ + NADH + 4,7-Decadienoyl Coenzyme A | peroxisome | - | ACAA1 and EHHADH and HSD17B4 | 20558530, 20064629
Fatty Acid Beta Oxidation (C10:2->C10:3), Peroxisomal | O2 + 4,7-Decadienoyl Coenzyme A => H2O2 + 2,4,7-Decatrienoyl Coenzyme A | peroxisome | - | ACOX1 | 18536048, 17458872
Fatty Acid Beta Oxidation (C10:3->C10:2), Peroxisomal | H+ + NADPH + 2,4,7-Decatrienoyl Coenzyme A => NADP+ + 3,7-Decadienoyl Coenzyme A | peroxisome | - | DECR2 | 11514237
Isomerization (C10:2), Peroxisomal | 3,7-Decadienoyl Coenzyme A => 2,7-Decadienoyl Coenzyme A | peroxisome | - | EHHADH or ECI2 | 2303409, 10419495
Fatty Acid Beta Oxidation (C10:2->C8:1), Peroxisomal | CoA + H2O + NAD+ + 2,7-Decadienoyl Coenzyme A => acetyl-CoA + H+ + NADH + 5-Octenoyl Coenzyme A | peroxisome | - | ACAA1 and EHHADH and HSD17B4 | 20558530
Fatty Acid Beta Oxidation (C8:1->C6:1), Peroxisomal | CoA + H2O + NAD+ + O2 + 5-Octenoyl Coenzyme A => acetyl-CoA + H+ + H2O2 + NADH + 3-Hexenoyl Coenzyme A | peroxisome | - | ACAA1 and EHHADH and HSD17B4 and ACOX1 | 20558530
Isomerization (C6:1), Peroxisomal | 3-Hexenoyl Coenzyme A => (2E)-hexenoyl-CoA | peroxisome | - | EHHADH or ECI2 | 2303409, 10419495
Fatty Acid Beta Oxidation (C6:1->C4:0), Peroxisomal | (2E)-hexenoyl-CoA + CoA + H2O + NAD+ => acetyl-CoA + butyryl-CoA + H+ + NADH | peroxisome | - | ACAA1 and EHHADH and HSD17B4 | 20064629
Fatty Acid Beta Oxidation (C22:5->C22:6), Peroxisomal | (4Z,7Z,10Z,13Z,16Z)-docosapentaenoyl-CoA + O2 => H2O2 + 2,4,7,10,13,16-Docosahexenoyl Coenzyme A | peroxisome | - | ACOX1 | 18536048, 17458872
Fatty Acid Beta Oxidation (C22:6->C22:5), Peroxisomal | H+ + NADPH + 2,4,7,10,13,16-Docosahexenoyl Coenzyme A => NADP+ + 3,7,10,13,16-Docosapentenoyl Coenzyme A | peroxisome | - | DECR2 | 11514237
Isomerization (C22:5), Peroxisomal | 3,7,10,13,16-Docosapentenoyl Coenzyme A => 2,7,10,13,16-Docosapentenoyl Coenzyme A | peroxisome | - | EHHADH or ECI2 | 2303409, 10419495
Fatty Acid Beta Oxidation (C22:5->C20:4), Peroxisomal | CoA + H2O + NAD+ + 2,7,10,13,16-Docosapentenoyl Coenzyme A => acetyl-CoA + H+ + NADH + 5,8,11,14-Eicosatetraenoyl Coenzyme A | peroxisome | - | ACAA1 and EHHADH and HSD17B4 | 20064629
Fatty Acid Beta Oxidation (C20:4->C20:5), Peroxisomal | O2 + 5,8,11,14-Eicosatetraenoyl Coenzyme A => H2O2 + 2,5,8,11,14-Eicosapentaenoyl Coenzyme A | peroxisome | - | ACOX1 | 18536048, 17458872
Fatty Acid Beta Oxidation (C20:5->C18:4), Peroxisomal | CoA + H2O + NAD+ + 2,5,8,11,14-Eicosapentaenoyl Coenzyme A => acetyl-CoA + H+ + NADH + 3,6,9,12-Octadecatetraenoyl Coenzyme A | peroxisome | - | ACAA1 and EHHADH and HSD17B4 | 20064629
Isomerization (C18:4), Peroxisomal | 3,6,9,12-Octadecatetraenoyl Coenzyme A => 2,6,9,12-Octadecatetraenoyl Coenzyme A | peroxisome | - | EHHADH or ECI2 | 2303409, 10419495
Fatty Acid Beta Oxidation (C18:4->C16:3), Peroxisomal | CoA + H2O + NAD+ + 2,6,9,12-Octadecatetraenoyl Coenzyme A => acetyl-CoA + H+ + NADH + 4,7,10-Hexadecatrienoyl Coenzyme A | peroxisome | - | ACAA1 and EHHADH and HSD17B4 | 20064629
Fatty Acid Beta Oxidation (C16:3->C16:4), Peroxisomal | O2 + 4,7,10-Hexadecatrienoyl Coenzyme A => H2O2 + 2,4,7,10-Hexadecatetraenoyl Coenzyme A | peroxisome | - | ACOX1 | 18536048, 17458872
Fatty Acid Beta Oxidation (C16:4->C16:3), Peroxisomal | H+ + NADPH + 2,4,7,10-Hexadecatetraenoyl Coenzyme A => NADP+ + 3,7,10-Hexadecatrienoyl Coenzyme A | peroxisome | - | DECR2 | 11514237
Isomerization (C16:3), Peroxisomal | 3,7,10-Hexadecatrienoyl Coenzyme A => 2,7,10-Hexadecatrienoyl Coenzyme A | peroxisome | - | EHHADH or ECI2 | 2303409, 10419495
Fatty Acid Beta Oxidation (C16:3->C14:2), Peroxisomal | CoA + H2O + NAD+ + 2,7,10-Hexadecatrienoyl Coenzyme A => acetyl-CoA + H+ + NADH + 5,8-Tetradecadienoyl Coenzyme A | peroxisome | - | ACAA1 and EHHADH and HSD17B4 | 20558530
Fatty Acid Beta Oxidation (C14:2->C12:2), Peroxisomal | CoA + H2O + NAD+ + O2 + 5,8-Tetradecadienoyl Coenzyme A => acetyl-CoA + H+ + H2O2 + NADH + 3,6-Dodecadienoyl Coenzyme A | peroxisome | - | ACAA1 and EHHADH and HSD17B4 and ACOX1 | 20558530
Isomerization (C12:2), Peroxisomal | 3,6-Dodecadienoyl Coenzyme A => 2,6-Dodecadienoyl Coenzyme A | peroxisome | - | EHHADH or ECI2 | 2303409, 10419495
Fatty Acid Beta Oxidation (C12:2->C10:1), Peroxisomal | CoA + H2O + NAD+ + 2,6-Dodecadienoyl Coenzyme A => 4-cis-decenoyl-CoA + acetyl-CoA + H+ + NADH | peroxisome | - | ACAA1 and EHHADH and HSD17B4 | 20558530
RE1519X | 4-cis-decenoyl-CoA + FAD <=> 2-trans-4-cis-decadienoyl-CoA + FADH2 | peroxisome | 1.3.99.13 | ACOX3 or ACOX1 | 10407780, 11356167, 8973539
Fatty Acid Beta Oxidation (C10:2->C10:1), Peroxisomal | 2-trans-4-cis-decadienoyl-CoA + H+ + NADPH => NADP+ + trans-3-decenoyl-CoA | peroxisome | - | DECR2 | 11514237
Fatty Acid Beta Oxidation (C10:1->C10:2), Peroxisomal | 4-cis-decenoyl-CoA + O2 => 2-trans-4-cis-decadienoyl-CoA + H2O2 | peroxisome | - | ACOX1 | 18536048, 17458872
Beta Oxidation of Long Chain Fatty Acid | (6Z,9Z,12Z,15Z,18Z,21Z)-tetracosahexaenoyl-CoA + CoA + H2O + NAD+ + O2 => (4Z,7Z,10Z,13Z,16Z,19Z)-docosahexaenoyl-CoA + acetyl-CoA + H+ + H2O2 + NADH | peroxisome | 4.2.1.74 | (ACAA1 and HSD17B4 and ACOX1) or (ACAA1 and EHHADH and ACOX1) | -
Beta Oxidation of Long Chain Fatty Acid | (4Z,7Z,10Z,13Z,16Z,19Z)-docosahexaenoyl-CoA + CoA + H2O + NAD+ => acetyl-CoA + H+ + NADH + (5Z,8Z,11Z,14Z,17Z)-eicosapentaenoyl-CoA | peroxisome | 4.2.1.74 | (ACAA1 and HSD17B4 and ACOX1) or (ACAA1 and EHHADH and ACOX1) | -
Beta Oxidation of Long Chain Fatty Acid | CoA + H2O + hexacosanoyl-CoA + NAD+ + O2 => acetyl-CoA + H+ + H2O2 + NADH + tetracosanoyl-CoA | peroxisome | 4.2.1.74 | (ACAA1 and HSD17B4 and ACOX1) or (ACAA1 and EHHADH and ACOX1) | -
Beta Oxidation of Long Chain Fatty Acid | 2 CoA + 2 H2O + 2 NAD+ + 2 O2 + tetracosanoyl-CoA => 2 acetyl-CoA + eicosanoyl-CoA + 2 H+ + 2 H2O2 + 2 NADH | peroxisome | 4.2.1.74 | (ACAA1 and HSD17B4 and ACOX1) or (ACAA1 and EHHADH and ACOX1) | -
Beta Oxidation of Long Chain Fatty Acid | CoA + eicosanoyl-CoA + H2O + NAD+ + O2 => acetyl-CoA + H+ + H2O2 + NADH + stearoyl-CoA | peroxisome | 4.2.1.74 | (ACAA1 and HSD17B4 and ACOX1) or (ACAA1 and EHHADH and ACOX1) | -
Beta Oxidation of Long Chain Fatty Acid | CoA + H2O + NAD+ + O2 + stearoyl-CoA => acetyl-CoA + H+ + H2O2 + NADH + palmitoyl-CoA | peroxisome | 2.3.1.16 | (ACAA1 and HSD17B4 and ACOX1) or (ACAA1 and EHHADH and ACOX1) | -
Beta Oxidation of Long Chain Fatty Acid | 4 CoA + 4 H2O + 4 NAD+ + 4 O2 + palmitoyl-CoA => 4 acetyl-CoA + 4 H+ + 4 H2O2 + 4 NADH + octanoyl-CoA | peroxisome | 4.2.1.74 | (ACAA1 and HSD17B4 and ACOX1) or (ACAA1 and EHHADH and ACOX1) | -
Palmitoyl Coenzyme A:L-Carnitine O-Palmitoyltransferase | L-carnitine + palmitoyl-CoA <=> CoA + L-palmitoylcarnitine | peroxisome | 2.3.1.21 | CPT1A and CPT2 | 1735445, 1988962, 2355017, 6361812, 7892212
Fatty Acid Beta Oxidation (C16->C14), Peroxisomal | CoA + H2O + NAD+ + O2 + palmitoyl-CoA => acetyl-CoA + H+ + H2O2 + myristoyl-CoA + NADH | peroxisome | - | ACAA1 and EHHADH and HSD17B4 and ACOX1 | 11411544, 7876265
Fatty Acid Beta Oxidation (C14->C12), Peroxisomal | CoA + H2O + myristoyl-CoA + NAD+ + O2 => acetyl-CoA + H+ + H2O2 + lauroyl-CoA + NADH | peroxisome | - | ACAA1 and EHHADH and HSD17B4 and ACOX1 | 11411544
Fatty Acid Beta Oxidation (C12->C10), Peroxisomal | CoA + H2O + lauroyl-CoA + NAD+ + O2 => acetyl-CoA + decanoyl-CoA + H+ + H2O2 + NADH | peroxisome | - | ACAA1 and EHHADH and HSD17B4 and ACOX1 | 11411544
Fatty Acid Beta Oxidation (C10->C8), Peroxisomal | CoA + decanoyl-CoA + H2O + NAD+ + O2 => acetyl-CoA + H+ + H2O2 + NADH + octanoyl-CoA | peroxisome | - | ACAA1 and EHHADH and HSD17B4 and ACOX1 | 11411544
Fatty Acid Beta Oxidation (C24->C22), Peroxisomal | CoA + H2O + NAD+ + O2 + tetracosanoyl-CoA => acetyl-CoA + docosanoyl-CoA + H+ + H2O2 + NADH | peroxisome | - | ACAA1 and EHHADH and HSD17B4 and ACOX1 | -
Fatty Acid Beta Oxidation (C22->C20), Peroxisomal | CoA + docosanoyl-CoA + H2O + NAD+ + O2 => acetyl-CoA + eicosanoyl-CoA + H+ + H2O2 + NADH | peroxisome | - | ACAA1 and EHHADH and HSD17B4 and ACOX1 | 11124748
Heptadecanoate Transport into the Mitochondria | heptadecanoylcarnitine [cytosol] <=> heptadecanoylcarnitine [mitochondria] | several | 1.1.1.88 | SLC25A20 | 14598172
Lecithin-Cholesterol Acyltransferase | cholesterol + PC-LD pool => cholesterol-ester pool + 2-lysolecithin pool | extracellular | 2.3.1.43 | LCAT | 11435418, 11966470